Cecum.out.p_ctg.gfa.seq.fa.len.linear.fa.bin.684 (ParkinsonLab/ChickenGIT_modeling): D-galactose degradation I (Leloir pathway)
Organism: an organism or community that the file does not name
8 reactions and 3 genes.

- UDP-glucose + D-Galactose 1-phosphate ⇌ Glucose-1-phosphate + UDP-galactose in the cytosol. UDPglucose:alpha-D-galactose-1-phosphate uridylyltransferase (EC 2.7.7.12), encoded by sequence_3_71557_70469.
- Glucose-1-phosphate ⇌ D-glucose-6-phosphate in the cytosol. alpha-D-Glucose 1-phosphate 1,6-phosphomutase (EC 5.4.2.2, 2.7.5.1), encoded by sequence_10_38137_36653.
- Glucose-1-phosphate ⇌ beta-D-Glucose 6-phosphate in the cytosol. alpha-D-glucose 1,6-phosphomutase (EC 5.4.2.2, 2.7.5.1), encoded by sequence_10_38137_36653.
- Ribose 1-phosphate ⇌ ribose-5-phosphate in the cytosol. D-Ribose 1,5-phosphomutase (EC 5.4.2.2, 2.7.5.1), encoded by sequence_10_38137_36653.
- D-Glucose ⇌ beta-D-Glucose in the cytosol. D-glucose 1-epimerase (EC 5.1.3.3), encoded by sequence_9_85477_84485.
- alpha-D-Hexose 1-phosphate ⇌ alpha-D-Hexose 6-phosphate in the cytosol. alpha-D-Hexose 1-phosphate 1,6-phosphomutase (EC 5.4.2.2, 2.7.5.1), encoded by sequence_10_38137_36653.
- beta D-Galactose ⇌ Galactose in the cytosol. aldose-1-epimerase (EC 5.1.3.3), encoded by sequence_9_85477_84485.
- Ribose 1-phosphate ⇌ alpha-D-Ribose 5-phosphate in the cytosol. D-Ribose 1,5-phosphomutase (EC 5.4.2.2, 2.7.5.1), encoded by sequence_10_38137_36653.